One subsystem of SRR9220595.asm1 (Gibbons-Lab/2021_microbiome_course_data), a genome-scale metabolic model of an organism or community that the file does not name: 7 reactions and 7 genes.
The model file names no subsystems; reactions are grouped by the subsystem or pathway that their identifiers have in BiGG, VMH, KEGG or MetaCyc, so a group may be only a fragment of its pathway.

1. Adenylate kinase (d form)
   DAMP + DATP <=> 2 DADP  (cytosol)
   Genes: k141_161_100

2. 3'-Phospho-5'-adenylyl sulfate 3'-phosphohydrolase, EC 3.1.3.7
   H2O + 3'-Phosphoadenylyl sulfate => Adenosine 5'-phosphosulfate + Phosphate  (cytosol)
   Genes: k141_472_10

3. Adenylate kinase
   CMP + CTP <=> 2 CDP  (cytosol)
   Genes: k141_161_100

4. Adenylate kinase
   CTP + DCMP <=> CDP + DCDP  (cytosol)
   Genes: k141_161_100

5. Nucleoside-diphosphatase (dUDP), EC 3.6.1.23
   DUDP + H2O => DUMP + H+ + Phosphate  (cytosol)
   Genes: k141_739_79

6. Nucleoside-diphosphate kinase (ATP dIDP), EC 2.7.4.6
   ATP + DIDP; 2'-deoxyinosine-5'-diphosphate(3-) <=> ADP + DITP(4-)  (cytosol)
   Genes: k141_352_164

7. Sulfate adenylyltransferase, EC 2.7.7.4
   ATP + H+ + Sulfate => Adenosine 5'-phosphosulfate + Diphosphate  (cytosol)
   Genes: k141_221_103 or (k141_221_101 and k141_221_102)

Subsystem: Nucleotides